One subsystem of SRR9275225.asm1 (Gibbons-Lab/2021_microbiome_course_data), a genome-scale metabolic model of an organism or community that the file does not name: 7 reactions and 12 genes.
The model file names no subsystems; reactions are grouped by the subsystem or pathway that their identifiers have in BiGG, VMH, KEGG or MetaCyc, so a group may be only a fragment of its pathway.

1. UDP N acetylglucosamine diphosphorylase, EC 2.7.7.23
   N-Acetyl-D-glucosamine 1-phosphate + H+ + UTP ⇌ Diphosphate + UDP-N-acetyl-D-galactosamine  (cytosol)
   Genes: k141_61_188
   MetaNetX MNXR105047

2. Glutamine synthetase, EC 6.3.1.2
   ATP + L-Glutamate + Ammonium → ADP + L-Glutamine + H+ + Phosphate  (cytosol)
   Genes: k141_45_35 or k141_61_81
   Rhea 16169, 16170; KEGG R00253; MetaNetX MNXR100024

3. Glutaminase, EC 1.4.1.13, 1.4.7.1, 3.5.1.2, 3.5.1.38, 4.3.3.6, 6.3.4.2, 6.3.5.2, 6.3.5.4, 6.3.5.5
   L-Glutamine + H2O → L-Glutamate + Ammonium  (cytosol)
   Genes: k141_32_69 or k141_32_70 or k141_38_106 or k141_3_22 or k141_61_10
   Rhea 15889, 15890; KEGG R00256; MetaNetX MNXR100030

4. Glutamate dehydrogenase  NAD, EC 1.4.1.2, 1.4.1.3, 1.4.1.4
   L-Glutamate + H2O + NAD+ ⇌ 2-Oxoglutarate + H+ + NADH + Ammonium  (cytosol)
   Genes: k141_23_22
   Rhea 15133, 15134; KEGG R00243; MetaNetX MNXR100085

5. Glutamate dehydrogenase (NADP), EC 1.4.1.13, 1.4.1.3, 1.4.1.4
   L-Glutamate + H2O + NADP+ ⇌ 2-Oxoglutarate + H+ + NADPH + Ammonium  (cytosol)
   Genes: k141_23_22 or (k141_38_105 and k141_63_77)
   Rhea 11612, 11613; KEGG R00248; MetaNetX MNXR100086

6. Glutamate synthase  NADH2, EC 1.4.1.14
   2-Oxoglutarate + L-Glutamine + H+ + NADH → 2 L-Glutamate + NAD+  (cytosol)
   Genes: k141_11_40 or k141_38_105 or k141_38_106 or (k141_38_105 and k141_38_106)
   Rhea 13753, 13754; KEGG R00093; MetaNetX MNXR100289

7. Glutamate synthase (NADPH), EC 1.4.1.13
   2-Oxoglutarate + L-Glutamine + H+ + NADPH → 2 L-Glutamate + NADP+  (cytosol)
   Genes: k141_11_40 or k141_38_105 or k141_38_106 or (k141_38_105 and k141_38_106) or (k141_38_105 and k141_63_77)
   Rhea 15501, 15502; KEGG R00114; MetaNetX MNXR100291

Genes: k141_45_35, k141_61_81, k141_23_22, k141_38_105, k141_63_77, k141_32_69, k141_32_70, k141_38_106, k141_3_22, k141_61_10, k141_11_40, k141_61_188

Subsystem: Glutamate metabolism